Cell Envelope Biosynthesis, Cellulose Metabolism in an organism or community that the file does not name
Subsystem of SRR9220342.asm1 (Gibbons-Lab/2021_microbiome_course_data), a genome-scale metabolic model of an organism or community that the file does not name. It holds 3 reactions and 5 genes.
The model file names no subsystems; reactions are grouped by the subsystem or pathway that their identifiers have in BiGG, VMH, KEGG or MetaCyc, so a group may be only a fragment of its pathway.

1. Cellulose synthase  UDP forming
   H2O [cytosol] + 4 UDPglucose [cytosol] → Cellulose (n=4 repeating units) [periplasm] + 4 H+ [cytosol] + 4 UDP [cytosol]
   Genes: k141_176_1 and k141_176_2 and k141_176_4

2. Endo 1 4 D glucanase cellolose
   Cellulose (n=4 repeating units) + H2O → 2 Cellobiose  (periplasm)
   Genes: k141_176_3

3. Beta glucosidase  periplasmic
   Cellobiose + H2O → 2 D-Glucose  (periplasm)
   Genes: k141_118_7

Genes: k141_118_7, k141_176_3, k141_176_1, k141_176_2, k141_176_4